One subsystem of AGORA2 Shigella flexneri 2a str 2457T, a genome-scale metabolic model of Shigella flexneri 2a str 2457T, version 2.01: 1051 reactions (part 1 of 5).

- 1-hydroxy S-ibuprofen-glucuronide [extracellular space] ⇌ 1-hydroxy S-ibuprofen-glucuronide [periplasm]. 1-hydroxy S-ibuprofen-glucuronide diffusion extracellular to periplasm, no gene assigned.
- 1-hydroxy S-ibuprofen-glucuronide [periplasm] + H+ [periplasm] → 1-hydroxy S-ibuprofen-glucuronide [cytosol] + H+ [cytosol]. Glucuronate transport in via proton symport (in),1-hydroxy S-ibuprofen-glucuronide, periplasmatic, no gene assigned.
- 1-hydroxy S-ibuprofen [cytosol] → 1-hydroxy S-ibuprofen [periplasm]. beta-glucuronidase reaction product export,1-hydroxy S-ibuprofen, periplasmatic, no gene assigned.
- 1-hydroxy S-ibuprofen [extracellular space] ⇌ 1-hydroxy S-ibuprofen [periplasm]. 1-hydroxy S-ibuprofen diffusion extracellular to periplasm, no gene assigned.
- 1-OH-midazolam-glucuronide [extracellular space] ⇌ 1-OH-midazolam-glucuronide [periplasm]. 1-OH-midazolam-glucuronide diffusion extracellular to periplasm, no gene assigned.
- 1-OH-midazolam-glucuronide [periplasm] + H+ [periplasm] → 1-OH-midazolam-glucuronide [cytosol] + H+ [cytosol]. Glucuronate transport in via proton symport 1-OH-midazolam-glucuronide, periplasmatic, no gene assigned.
- 1-OH-midazolam [cytosol] → 1-OH-midazolam [periplasm]. beta-glucuronidase reaction product export 1-OH-midazolam, periplasmatic, no gene assigned.
- 1-OH-midazolam [extracellular space] ⇌ 1-OH-midazolam [periplasm]. 1-OH-midazolam diffusion extracellular to periplasm, no gene assigned.
- 2-Dehydro-3-deoxy-D-gluconate [extracellular space] ⇌ 2-Dehydro-3-deoxy-D-gluconate [periplasm]. 2-Dehydro-3-deoxy-D-gluconate diffusion extracellular to periplasm, no gene assigned.
- 2-Dehydro-3-deoxy-D-gluconate [periplasm] + H+ [periplasm] ⇌ 2-Dehydro-3-deoxy-D-gluconate [cytosol] + H+ [cytosol]. 2-dehydro-3-deoxy-D-gluconate transport via proton symport, reversible, periplasmatic, no gene assigned.
- 2-Demethylmenaquinone 8 [extracellular space] ⇌ 2-Demethylmenaquinone 8 [periplasm]. 2-Demethylmenaquinone 8 diffusion extracellular to periplasm, no gene assigned.
- 2-Demethylmenaquinone 8 [periplasm] + ATP [cytosol] + H2O [cytosol] → 2-Demethylmenaquinone 8 [cytosol] + ADP [cytosol] + H+ [cytosol] + phosphate [cytosol]. 2-Demethylmenaquinone 8 uptake via ABC transporter, periplasmatic, no gene assigned.
- 2-hydroxy-atorvastatin-acyl-glucuronide [extracellular space] ⇌ 2-hydroxy-atorvastatin-acyl-glucuronide [periplasm]. 2-hydroxy-atorvastatin-acyl-glucuronide diffusion extracellular to periplasm, no gene assigned.
- 2-hydroxy-atorvastatin-acyl-glucuronide [periplasm] + H+ [periplasm] → 2-hydroxy-atorvastatin-acyl-glucuronide [cytosol] + H+ [cytosol]. Glucuronate transport in via proton symport 2-hydroxy-atorvastatin-acyl-glucuronide, periplasmatic, no gene assigned.
- 2-hydroxy-atorvastatin-acid / ortho-hydroxy-atorvastatin acid [cytosol] → 2-hydroxy-atorvastatin-acid / ortho-hydroxy-atorvastatin acid [periplasm]. beta-glucuronidase reaction product export 2-hydroxy-atorvastatin-acid / ortho-hydroxy-atorvastatin acid, periplasmatic, no gene assigned.
- 2-hydroxy-atorvastatin-acid / ortho-hydroxy-atorvastatin acid [extracellular space] ⇌ 2-hydroxy-atorvastatin-acid / ortho-hydroxy-atorvastatin acid [periplasm]. 2-hydroxy-atorvastatin-acid / ortho-hydroxy-atorvastatin acid diffusion extracellular to periplasm, no gene assigned.
- 2-hydroxy-atorvastatin-lactone-glucuronide [extracellular space] ⇌ 2-hydroxy-atorvastatin-lactone-glucuronide [periplasm]. 2-hydroxy-atorvastatin-lactone-glucuronide diffusion extracellular to periplasm, no gene assigned.
- 2-hydroxy-atorvastatin-lactone-glucuronide [periplasm] + H+ [periplasm] → 2-hydroxy-atorvastatin-lactone-glucuronide [cytosol] + H+ [cytosol]. Glucuronate transport in via proton symport 2-hydroxy-atorvastatin-lactone-glucuronide, periplasmatic, no gene assigned.
- 2-hydroxy-atorvastatin-lactone / ortho-hydroxy-atorvastatin lactone [cytosol] → 2-hydroxy-atorvastatin-lactone / ortho-hydroxy-atorvastatin lactone [periplasm]. beta-glucuronidase reaction product export 2-hydroxy-atorvastatin-lactone / ortho-hydroxy-atorvastatin lactone, periplasmatic, no gene assigned.
- 2-hydroxy-atorvastatin-lactone / ortho-hydroxy-atorvastatin lactone [extracellular space] ⇌ 2-hydroxy-atorvastatin-lactone / ortho-hydroxy-atorvastatin lactone [periplasm]. 2-hydroxy-atorvastatin-lactone / ortho-hydroxy-atorvastatin lactone diffusion extracellular to periplasm, no gene assigned.
- 2-hydroxy S-ibuprofen-glucuronide [extracellular space] ⇌ 2-hydroxy S-ibuprofen-glucuronide [periplasm]. 2-hydroxy S-ibuprofen-glucuronide diffusion extracellular to periplasm, no gene assigned.
- 2-hydroxy S-ibuprofen-glucuronide [periplasm] + H+ [periplasm] → 2-hydroxy S-ibuprofen-glucuronide [cytosol] + H+ [cytosol]. Glucuronate transport in via proton symport (in),2-hydroxy S-ibuprofen-glucuronide, periplasmatic, no gene assigned.
- 2-hydroxy-S-ibuprofen [cytosol] → 2-hydroxy-S-ibuprofen [periplasm]. beta-glucuronidase reaction product export,2-hydroxy-S-ibuprofen, periplasmatic, no gene assigned.
- 2-hydroxy-S-ibuprofen [extracellular space] ⇌ 2-hydroxy-S-ibuprofen [periplasm]. 2-hydroxy-S-ibuprofen diffusion extracellular to periplasm, no gene assigned.
- 2-Hydroxy Carbamazepine Glucuronide [extracellular space] ⇌ 2-Hydroxy Carbamazepine Glucuronide [periplasm]. 2-Hydroxy Carbamazepine Glucuronide diffusion extracellular to periplasm, no gene assigned.
- 2-Hydroxy Carbamazepine Glucuronide [periplasm] + H+ [periplasm] → 2-Hydroxy Carbamazepine Glucuronide [cytosol] + H+ [cytosol]. Glucuronate transport in via proton symport 2-Hydroxy Carbamazepine Glucuronide, periplasmatic, no gene assigned.
- 2-Hydroxycarbamazepine [cytosol] → 2-Hydroxycarbamazepine [periplasm]. beta-glucuronidase reaction product export 2-Hydroxycarbamazepine, periplasmatic, no gene assigned.
- 2-Hydroxycarbamazepine [extracellular space] ⇌ 2-Hydroxycarbamazepine [periplasm]. 2-Hydroxycarbamazepine diffusion extracellular to periplasm, no gene assigned.
- 2-Hydroxymetronidazole Glucuronide [extracellular space] ⇌ 2-Hydroxymetronidazole Glucuronide [periplasm]. 2-Hydroxymetronidazole Glucuronide diffusion extracellular to periplasm, no gene assigned.
- 2-Hydroxymetronidazole Glucuronide [periplasm] + H+ [periplasm] → 2-Hydroxymetronidazole Glucuronide [cytosol] + H+ [cytosol]. Glucuronate transport in via proton symport 2-Hydroxymetronidazole Glucuronide, periplasmatic, no gene assigned.
- 2-Hydroxymetronidazole [cytosol] → 2-Hydroxymetronidazole [periplasm]. beta-glucuronidase reaction product export 2-Hydroxymetronidazole, periplasmatic, no gene assigned.
- 2-Hydroxymetronidazole [extracellular space] ⇌ 2-Hydroxymetronidazole [periplasm]. 2-Hydroxymetronidazole diffusion extracellular to periplasm, no gene assigned.
- (3,4-dihydroxyphenyl)acetate [extracellular space] ⇌ (3,4-dihydroxyphenyl)acetate [periplasm]. (3,4-dihydroxyphenyl)acetate diffusion extracellular to periplasm, no gene assigned.
- (3,4-dihydroxyphenyl)acetate [periplasm] + H+ [periplasm] ⇌ (3,4-dihydroxyphenyl)acetate [cytosol] + H+ [cytosol]. (3,4-dihydroxyphenyl)acetate transport in via proton symport reversible, periplasmatic, no gene assigned.
- L-dopa [extracellular space] ⇌ L-dopa [periplasm]. L-dopa diffusion extracellular to periplasm, no gene assigned.
- L-dopa [periplasm] + Dopamine [cytosol] ⇌ L-dopa [cytosol] + Dopamine [periplasm]. L-Dopa/Dopamine antiport, periplasmatic, no gene assigned.
- Dopamine [extracellular space] ⇌ Dopamine [periplasm]. Dopamine diffusion extracellular to periplasm, no gene assigned.
- 3-hydroxy S-ibuprofen-glucuronide [extracellular space] ⇌ 3-hydroxy S-ibuprofen-glucuronide [periplasm]. 3-hydroxy S-ibuprofen-glucuronide diffusion extracellular to periplasm, no gene assigned.
- 3-hydroxy S-ibuprofen-glucuronide [periplasm] + H+ [periplasm] → 3-hydroxy S-ibuprofen-glucuronide [cytosol] + H+ [cytosol]. Glucuronate transport in via proton symport (in),3-hydroxy S-ibuprofen-glucuronide, periplasmatic, no gene assigned.
- 3-hydroxy S-ibuprofen [cytosol] → 3-hydroxy S-ibuprofen [periplasm]. beta-glucuronidase reaction product export,3-hydroxy S-ibuprofen, periplasmatic, no gene assigned.
- 3-hydroxy S-ibuprofen [extracellular space] ⇌ 3-hydroxy S-ibuprofen [periplasm]. 3-hydroxy S-ibuprofen diffusion extracellular to periplasm, no gene assigned.
- 3-methoxy-acetaminophen [cytosol] → 3-methoxy-acetaminophen [periplasm]. beta-glucuronidase reaction product export 3-methoxy-acetaminophen, periplasmatic, no gene assigned.
- 3-methoxy-acetaminophen [extracellular space] ⇌ 3-methoxy-acetaminophen [periplasm]. 3-methoxy-acetaminophen diffusion extracellular to periplasm, no gene assigned.
- 3-Hydroxy Carbamazepine Glucuronide [extracellular space] ⇌ 3-Hydroxy Carbamazepine Glucuronide [periplasm]. 3-Hydroxy Carbamazepine Glucuronide diffusion extracellular to periplasm, no gene assigned.
- 3-Hydroxy Carbamazepine Glucuronide [periplasm] + H+ [periplasm] → 3-Hydroxy Carbamazepine Glucuronide [cytosol] + H+ [cytosol]. Glucuronate transport in via proton symport 3-Hydroxy Carbamazepine Glucuronide, periplasmatic, no gene assigned.
- 3-Hydroxycarbamazepine [cytosol] → 3-Hydroxycarbamazepine [periplasm]. beta-glucuronidase reaction product export 3-Hydroxycarbamazepine, periplasmatic, no gene assigned.
- 3-Hydroxycarbamazepine [extracellular space] ⇌ 3-Hydroxycarbamazepine [periplasm]. 3-Hydroxycarbamazepine diffusion extracellular to periplasm, no gene assigned.
- 3-Hydroxydesloratadine Glucuronide [extracellular space] ⇌ 3-Hydroxydesloratadine Glucuronide [periplasm]. 3-Hydroxydesloratadine Glucuronide diffusion extracellular to periplasm, no gene assigned.
- 3-Hydroxydesloratadine Glucuronide [periplasm] + H+ [periplasm] → 3-Hydroxydesloratadine Glucuronide [cytosol] + H+ [cytosol]. Glucuronate transport in via proton symport 3-Hydroxydesloratadine Glucuronide, periplasmatic, no gene assigned.
- 3-Hydroxydesloratadine [cytosol] → 3-Hydroxydesloratadine [periplasm]. beta-glucuronidase reaction product export 3-Hydroxydesloratadine, periplasmatic, no gene assigned.
- 3-Hydroxydesloratadine [extracellular space] ⇌ 3-Hydroxydesloratadine [periplasm]. 3-Hydroxydesloratadine diffusion extracellular to periplasm, no gene assigned.
- 3-Hydroxy N-Desethylamiodarone Glucuronide (3-Hydroxy_MDEA_Glc) (M15) [extracellular space] ⇌ 3-Hydroxy N-Desethylamiodarone Glucuronide (3-Hydroxy_MDEA_Glc) (M15) [periplasm]. 3-Hydroxy N-Desethylamiodarone Glucuronide (3-Hydroxy_MDEA_Glc) (M15) diffusion extracellular to periplasm, no gene assigned.
- 3-Hydroxy N-Desethylamiodarone Glucuronide (3-Hydroxy_MDEA_Glc) (M15) [periplasm] + H+ [periplasm] → 3-Hydroxy N-Desethylamiodarone Glucuronide (3-Hydroxy_MDEA_Glc) (M15) [cytosol] + H+ [cytosol]. Glucuronate transport in via proton symport 3-Hydroxy N-Desethylamiodarone Glucuronide (3-Hydroxy_MDEA_Glc) (M15), periplasmatic, no gene assigned.
- 3-Hydroxy N-Desethylamiodarone (3-Hydroxy_MDEA) (M8) [cytosol] → 3-Hydroxy N-Desethylamiodarone (3-Hydroxy_MDEA) (M8) [periplasm]. beta-glucuronidase reaction product export 3-Hydroxy N-Desethylamiodarone (3-Hydroxy_MDEA) (M8), periplasmatic, no gene assigned.
- 3-Hydroxy N-Desethylamiodarone (3-Hydroxy_MDEA) (M8) [extracellular space] ⇌ 3-Hydroxy N-Desethylamiodarone (3-Hydroxy_MDEA) (M8) [periplasm]. 3-Hydroxy N-Desethylamiodarone (3-Hydroxy_MDEA) (M8) diffusion extracellular to periplasm, no gene assigned.
- 3-Hydroxymorphinan O-Glucuronide [extracellular space] ⇌ 3-Hydroxymorphinan O-Glucuronide [periplasm]. 3-Hydroxymorphinan O-Glucuronide diffusion extracellular to periplasm, no gene assigned.
- 3-Hydroxymorphinan O-Glucuronide [periplasm] + H+ [periplasm] → 3-Hydroxymorphinan O-Glucuronide [cytosol] + H+ [cytosol]. Glucuronate transport in via proton symport 3-Hydroxymorphinan O-Glucuronide, periplasmatic, no gene assigned.
- 3-Hydroxymorphinan [cytosol] → 3-Hydroxymorphinan [periplasm]. beta-glucuronidase reaction product export 3-Hydroxymorphinan, periplasmatic, no gene assigned.
- 3-Hydroxymorphinan [extracellular space] ⇌ 3-Hydroxymorphinan [periplasm]. 3-Hydroxymorphinan diffusion extracellular to periplasm, no gene assigned.
- 4-Aminobutanoate [extracellular space] ⇌ 4-Aminobutanoate [periplasm]. 4-Aminobutanoate diffusion extracellular to periplasm, no gene assigned.
- 4-Aminobutanoate [periplasm] + H+ [periplasm] → 4-Aminobutanoate [cytosol] + H+ [cytosol]. 4-aminobutyrate reversible transport in via proton symport, irreversible, periplasmatic, no gene assigned.
- 4-Aminobutanoate [cytosol] + L-glutamate [periplasm] ⇌ 4-Aminobutanoate [periplasm] + L-glutamate [cytosol]. 4-aminobutyrate/glutamate antiport, periplasmatic, no gene assigned.
- 4-Dehydroxytempol 1-O-Glucuronide [extracellular space] ⇌ 4-Dehydroxytempol 1-O-Glucuronide [periplasm]. 4-Dehydroxytempol 1-O-Glucuronide diffusion extracellular to periplasm, no gene assigned.
- 4-Dehydroxytempol 1-O-Glucuronide [periplasm] + H+ [periplasm] → 4-Dehydroxytempol 1-O-Glucuronide [cytosol] + H+ [cytosol]. Glucuronate transport in via proton symport 4-Dehydroxytempol 1-O-Glucuronide, periplasmatic, no gene assigned.
- 4-Dehydroxytempol [cytosol] → 4-Dehydroxytempol [periplasm]. beta-glucuronidase reaction product export 4-Dehydroxytempol, periplasmatic, no gene assigned.
- 4-Dehydroxytempol [extracellular space] ⇌ 4-Dehydroxytempol [periplasm]. 4-Dehydroxytempol diffusion extracellular to periplasm, no gene assigned.
- 4-OH-midazolam-glucuronide [extracellular space] ⇌ 4-OH-midazolam-glucuronide [periplasm]. 4-OH-midazolam-glucuronide diffusion extracellular to periplasm, no gene assigned.
- 4-OH-midazolam-glucuronide [periplasm] + H+ [periplasm] → 4-OH-midazolam-glucuronide [cytosol] + H+ [cytosol]. Glucuronate transport in via proton symport 4-OH-midazolam-glucuronide, periplasmatic, no gene assigned.
- 4-OH-midazolam [cytosol] → 4-OH-midazolam [periplasm]. beta-glucuronidase reaction product export 4-OH-midazolam, periplasmatic, no gene assigned.
- 4-OH-midazolam [extracellular space] ⇌ 4-OH-midazolam [periplasm]. 4-OH-midazolam diffusion extracellular to periplasm, no gene assigned.
- 4-Hydroxydiclofenac Glucuronide [extracellular space] ⇌ 4-Hydroxydiclofenac Glucuronide [periplasm]. 4-Hydroxydiclofenac Glucuronide diffusion extracellular to periplasm, no gene assigned.
- 4-Hydroxydiclofenac Glucuronide [periplasm] + H+ [periplasm] → 4-Hydroxydiclofenac Glucuronide [cytosol] + H+ [cytosol]. Glucuronate transport in via proton symport 4-Hydroxydiclofenac Glucuronide, periplasmatic, no gene assigned.
- 4-Hydroxydiclofenac [cytosol] → 4-Hydroxydiclofenac [periplasm]. beta-glucuronidase reaction product export 4-Hydroxydiclofenac, periplasmatic, no gene assigned.
- 4-Hydroxydiclofenac [extracellular space] ⇌ 4-Hydroxydiclofenac [periplasm]. 4-Hydroxydiclofenac diffusion extracellular to periplasm, no gene assigned.
- 4-Hydroxybenzyl Ketoprofen Glucuronide [extracellular space] ⇌ 4-Hydroxybenzyl Ketoprofen Glucuronide [periplasm]. 4-Hydroxybenzyl Ketoprofen Glucuronide diffusion extracellular to periplasm, no gene assigned.
- 4-Hydroxybenzyl Ketoprofen Glucuronide [periplasm] + H+ [periplasm] → 4-Hydroxybenzyl Ketoprofen Glucuronide [cytosol] + H+ [cytosol]. Glucuronate transport in via proton symport 4-Hydroxybenzyl Ketoprofen Glucuronide, periplasmatic, no gene assigned.
- 4-Hydroxybenzyl Ketoprofen [cytosol] → 4-Hydroxybenzyl Ketoprofen [periplasm]. beta-glucuronidase reaction product export 4-Hydroxybenzyl Ketoprofen, periplasmatic, no gene assigned.
- 4-Hydroxybenzyl Ketoprofen [extracellular space] ⇌ 4-Hydroxybenzyl Ketoprofen [periplasm]. 4-Hydroxybenzyl Ketoprofen diffusion extracellular to periplasm, no gene assigned.
- 4-Hydroxy Levamisole Glucuronide [extracellular space] ⇌ 4-Hydroxy Levamisole Glucuronide [periplasm]. 4-Hydroxy Levamisole Glucuronide diffusion extracellular to periplasm, no gene assigned.
- 4-Hydroxy Levamisole Glucuronide [periplasm] + H+ [periplasm] → 4-Hydroxy Levamisole Glucuronide [cytosol] + H+ [cytosol]. Glucuronate transport in via proton symport 4-Hydroxy Levamisole Glucuronide, periplasmatic, no gene assigned.
- 4-Hydroxy Levamisole (M1) [cytosol] → 4-Hydroxy Levamisole (M1) [periplasm]. beta-glucuronidase reaction product export 4-Hydroxy Levamisole (M1), periplasmatic, no gene assigned.
- 4-Hydroxy Levamisole (M1) [extracellular space] ⇌ 4-Hydroxy Levamisole (M1) [periplasm]. 4-Hydroxy Levamisole (M1) diffusion extracellular to periplasm, no gene assigned.
- 4-Hydroxymethamphetamine Glucuronide [extracellular space] ⇌ 4-Hydroxymethamphetamine Glucuronide [periplasm]. 4-Hydroxymethamphetamine Glucuronide diffusion extracellular to periplasm, no gene assigned.
- 4-Hydroxymethamphetamine Glucuronide [periplasm] + H+ [periplasm] → 4-Hydroxymethamphetamine Glucuronide [cytosol] + H+ [cytosol]. Glucuronate transport in via proton symport 4-Hydroxymethamphetamine Glucuronide, periplasmatic, no gene assigned.
- 4-Hydroxymethamphetamine [cytosol] → 4-Hydroxymethamphetamine [periplasm]. beta-glucuronidase reaction product export 4-Hydroxymethamphetamine, periplasmatic, no gene assigned.
- 4-Hydroxymethamphetamine [extracellular space] ⇌ 4-Hydroxymethamphetamine [periplasm]. 4-Hydroxymethamphetamine diffusion extracellular to periplasm, no gene assigned.
- 4-Hydroxypropranolol Glucuronide [extracellular space] ⇌ 4-Hydroxypropranolol Glucuronide [periplasm]. 4-Hydroxypropranolol Glucuronide diffusion extracellular to periplasm, no gene assigned.
- 4-Hydroxypropranolol Glucuronide [periplasm] + H+ [periplasm] → 4-Hydroxypropranolol Glucuronide [cytosol] + H+ [cytosol]. Glucuronate transport in via proton symport 4-Hydroxypropranolol Glucuronide, periplasmatic, no gene assigned.
- 4-Hydroxypropanolol [cytosol] → 4-Hydroxypropanolol [periplasm]. beta-glucuronidase reaction product export 4-Hydroxypropanolol, periplasmatic, no gene assigned.
- 4-Hydroxypropanolol [extracellular space] ⇌ 4-Hydroxypropanolol [periplasm]. 4-Hydroxypropanolol diffusion extracellular to periplasm, no gene assigned.
- 4-Hydroxy Triazolam Glucuronide [extracellular space] ⇌ 4-Hydroxy Triazolam Glucuronide [periplasm]. 4-Hydroxy Triazolam Glucuronide diffusion extracellular to periplasm, no gene assigned.
- 4-Hydroxy Triazolam Glucuronide [periplasm] + H+ [periplasm] → 4-Hydroxy Triazolam Glucuronide [cytosol] + H+ [cytosol]. Glucuronate transport in via proton symport 4-Hydroxy Triazolam Glucuronide, periplasmatic, no gene assigned.
- 4-Hydroxytriazolam [cytosol] → 4-Hydroxytriazolam [periplasm]. beta-glucuronidase reaction product export 4-Hydroxytriazolam, periplasmatic, no gene assigned.
- 4-Hydroxytriazolam [extracellular space] ⇌ 4-Hydroxytriazolam [periplasm]. 4-Hydroxytriazolam diffusion extracellular to periplasm, no gene assigned.
- 4-Hydroxyvoriconazole Glucuronide [extracellular space] ⇌ 4-Hydroxyvoriconazole Glucuronide [periplasm]. 4-Hydroxyvoriconazole Glucuronide diffusion extracellular to periplasm, no gene assigned.
- 4-Hydroxyvoriconazole Glucuronide [periplasm] + H+ [periplasm] → 4-Hydroxyvoriconazole Glucuronide [cytosol] + H+ [cytosol]. Glucuronate transport in via proton symport 4-Hydroxyvoriconazole Glucuronide, periplasmatic, no gene assigned.
- 4-Hydroxyvoriconazole [cytosol] → 4-Hydroxyvoriconazole [periplasm]. beta-glucuronidase reaction product export 4-Hydroxyvoriconazole, periplasmatic, no gene assigned.
- 4-Hydroxyvoriconazole [extracellular space] ⇌ 4-Hydroxyvoriconazole [periplasm]. 4-Hydroxyvoriconazole diffusion extracellular to periplasm, no gene assigned.
- 5-Fluorouracil [extracellular space] ⇌ 5-Fluorouracil [periplasm]. 5-Fluorouracil diffusion extracellular to periplasm, no gene assigned.
- 5-Fluorouracil [periplasm] ⇌ 5-Fluorouracil [cytosol]. 5-Fluorouracil transport via Faciliated Diffusion, periplasmatic, no gene assigned.
- 5-Methylthioadenosine [extracellular space] ⇌ 5-Methylthioadenosine [periplasm]. 5-Methylthioadenosine diffusion extracellular to periplasm, no gene assigned.
- 5-Methylthioadenosine [periplasm] ⇌ 5-Methylthioadenosine [cytosol]. Transport of 5-S-Methyl-5-Thioadenosine, periplasmatic, no gene assigned.
- 5-hydroxy-fluvastatin-glucuronide [extracellular space] ⇌ 5-hydroxy-fluvastatin-glucuronide [periplasm]. 5-hydroxy-fluvastatin-glucuronide diffusion extracellular to periplasm, no gene assigned.
- 5-hydroxy-fluvastatin-glucuronide [periplasm] + H+ [periplasm] → 5-hydroxy-fluvastatin-glucuronide [cytosol] + H+ [cytosol]. Glucuronate transport in via proton symport 5-hydroxy-fluvastatin-glucuronide, periplasmatic, no gene assigned.
- 5-hydroxy-fluvastatin [cytosol] → 5-hydroxy-fluvastatin [periplasm]. beta-glucuronidase reaction product export 5-hydroxy-fluvastatin, periplasmatic, no gene assigned.
- 5-hydroxy-fluvastatin [extracellular space] ⇌ 5-hydroxy-fluvastatin [periplasm]. 5-hydroxy-fluvastatin diffusion extracellular to periplasm, no gene assigned.
- 5-Hydroxy-Sulfapyridine-O-Glucuronide [extracellular space] ⇌ 5-Hydroxy-Sulfapyridine-O-Glucuronide [periplasm]. 5-Hydroxy-Sulfapyridine-O-Glucuronide diffusion extracellular to periplasm, no gene assigned.
- 5-Hydroxy-Sulfapyridine-O-Glucuronide [periplasm] + H+ [periplasm] → 5-Hydroxy-Sulfapyridine-O-Glucuronide [cytosol] + H+ [cytosol]. Glucuronate transport in via proton symport 5-Hydroxy-Sulfapyridine-O-Glucuronide, periplasmatic, no gene assigned.
- 5-Hydroxy-Sulfapyridine [cytosol] → 5-Hydroxy-Sulfapyridine [periplasm]. beta-glucuronidase reaction product export 5-Hydroxy-Sulfapyridine, periplasmatic, no gene assigned.
- 5-Hydroxy-Sulfapyridine [extracellular space] ⇌ 5-Hydroxy-Sulfapyridine [periplasm]. 5-Hydroxy-Sulfapyridine diffusion extracellular to periplasm, no gene assigned.
- 6-beta-OH-gliclazide-glucuronide [extracellular space] ⇌ 6-beta-OH-gliclazide-glucuronide [periplasm]. 6-beta-OH-gliclazide-glucuronide diffusion extracellular to periplasm, no gene assigned.
- 6-beta-OH-gliclazide-glucuronide [periplasm] + H+ [periplasm] → 6-beta-OH-gliclazide-glucuronide [cytosol] + H+ [cytosol]. Glucuronate transport in via proton symport 6-beta-OH-gliclazide-glucuronide, periplasmatic, no gene assigned.
- 6-beta-OH-gliclazide [cytosol] → 6-beta-OH-gliclazide [periplasm]. beta-glucuronidase reaction product export 6-beta-OH-gliclazide, periplasmatic, no gene assigned.
- 6-beta-OH-gliclazide [extracellular space] ⇌ 6-beta-OH-gliclazide [periplasm]. 6-beta-OH-gliclazide diffusion extracellular to periplasm, no gene assigned.
- 6-hydroxy-fluvastatin-glucuronide [extracellular space] ⇌ 6-hydroxy-fluvastatin-glucuronide [periplasm]. 6-hydroxy-fluvastatin-glucuronide diffusion extracellular to periplasm, no gene assigned.
- 6-hydroxy-fluvastatin-glucuronide [periplasm] + H+ [periplasm] → 6-hydroxy-fluvastatin-glucuronide [cytosol] + H+ [cytosol]. Glucuronate transport in via proton symport 6-hydroxy-fluvastatin-glucuronide, periplasmatic, no gene assigned.
- 6-hydroxy-fluvastatin [cytosol] → 6-hydroxy-fluvastatin [periplasm]. beta-glucuronidase reaction product export 6-hydroxy-fluvastatin, periplasmatic, no gene assigned.
- 6-hydroxy-fluvastatin [extracellular space] ⇌ 6-hydroxy-fluvastatin [periplasm]. 6-hydroxy-fluvastatin diffusion extracellular to periplasm, no gene assigned.
- 7-Aminoclonazepam [extracellular space] ⇌ 7-Aminoclonazepam [periplasm]. 7-Aminoclonazepam diffusion extracellular to periplasm, no gene assigned.
- 7-beta-OH-gliclazide-glucuronide [extracellular space] ⇌ 7-beta-OH-gliclazide-glucuronide [periplasm]. 7-beta-OH-gliclazide-glucuronide diffusion extracellular to periplasm, no gene assigned.
- 7-beta-OH-gliclazide-glucuronide [periplasm] + H+ [periplasm] → 7-beta-OH-gliclazide-glucuronide [cytosol] + H+ [cytosol]. Glucuronate transport in via proton symport (in),7-beta-OH-gliclazide-glucuronide, periplasmatic, no gene assigned.
- 7-beta-OH-gliclazide [cytosol] → 7-beta-OH-gliclazide [periplasm]. beta-glucuronidase reaction product export,7-beta-OH-gliclazide, periplasmatic, no gene assigned.
- 7-beta-OH-gliclazide [extracellular space] ⇌ 7-beta-OH-gliclazide [periplasm]. 7-beta-OH-gliclazide diffusion extracellular to periplasm, no gene assigned.
- 7-hydroxy-Efavirenz Glucuronide [extracellular space] ⇌ 7-hydroxy-Efavirenz Glucuronide [periplasm]. 7-hydroxy-Efavirenz Glucuronide diffusion extracellular to periplasm, no gene assigned.
- 7-hydroxy-Efavirenz Glucuronide [periplasm] + H+ [periplasm] → 7-hydroxy-Efavirenz Glucuronide [cytosol] + H+ [cytosol]. Glucuronate transport in via proton symport 7-hydroxy-Efavirenz Glucuronide, periplasmatic, no gene assigned.
- 7-hydroxy-Efavirenz [cytosol] → 7-hydroxy-Efavirenz [periplasm]. beta-glucuronidase reaction product export 7-hydroxy-Efavirenz, periplasmatic, no gene assigned.
- 7-hydroxy-Efavirenz [extracellular space] ⇌ 7-hydroxy-Efavirenz [periplasm]. 7-hydroxy-Efavirenz diffusion extracellular to periplasm, no gene assigned.
- 8,14-Dihydroxyefavirenz Glucuronide [extracellular space] ⇌ 8,14-Dihydroxyefavirenz Glucuronide [periplasm]. 8,14-Dihydroxyefavirenz Glucuronide diffusion extracellular to periplasm, no gene assigned.
- 8,14-Dihydroxyefavirenz Glucuronide [periplasm] + H+ [periplasm] → 8,14-Dihydroxyefavirenz Glucuronide [cytosol] + H+ [cytosol]. Glucuronate transport in via proton symport 8 14-Dihydroxyefavirenz Glucuronide, periplasmatic, no gene assigned.
- 8,14-Dihydroxyefavirenz [cytosol] → 8,14-Dihydroxyefavirenz [periplasm]. beta-glucuronidase reaction product export 8 14-Dihydroxyefavirenz, periplasmatic, no gene assigned.
- 8,14-Dihydroxyefavirenz [extracellular space] ⇌ 8,14-Dihydroxyefavirenz [periplasm]. 8,14-Dihydroxyefavirenz diffusion extracellular to periplasm, no gene assigned.
- 8-hydroxy-Efavirenz Glucuronide [extracellular space] ⇌ 8-hydroxy-Efavirenz Glucuronide [periplasm]. 8-hydroxy-Efavirenz Glucuronide diffusion extracellular to periplasm, no gene assigned.
- 8-hydroxy-Efavirenz Glucuronide [periplasm] + H+ [periplasm] → 8-hydroxy-Efavirenz Glucuronide [cytosol] + H+ [cytosol]. Glucuronate transport in via proton symport 8-hydroxy-Efavirenz Glucuronide, periplasmatic, no gene assigned.
- 8-hydroxy-Efavirenz [cytosol] → 8-hydroxy-Efavirenz [periplasm]. beta-glucuronidase reaction product export 8-hydroxy-Efavirenz, periplasmatic, no gene assigned.
- 8-hydroxy-Efavirenz [extracellular space] ⇌ 8-hydroxy-Efavirenz [periplasm]. 8-hydroxy-Efavirenz diffusion extracellular to periplasm, no gene assigned.
- Acetaldehyde [extracellular space] ⇌ Acetaldehyde [periplasm]. acetaldehyde diffusion extracellular to periplasm, no gene assigned.
- Acetaldehyde [periplasm] ⇌ Acetaldehyde [cytosol]. Acetaldehyde Reversible Transport, periplasmatic, no gene assigned.
- N-acetyl-D-glucosamine [extracellular space] ⇌ N-acetyl-D-glucosamine [periplasm]. N-acetyl-D-glucosamine diffusion extracellular to periplasm, no gene assigned.
- N-acetyl-D-glucosamine [periplasm] + Phosphoenolpyruvate [cytosol] → N-acetyl-D-glucosamine 6-phosphate(2-) [cytosol] + Pyruvate [cytosol]. N-Acetyl-D-glucosamine transport via PEP:Pyr PTS, periplasmatic, no gene assigned.
- Acetaminophen glucuronide [extracellular space] ⇌ Acetaminophen glucuronide [periplasm]. Acetaminophen glucuronide diffusion extracellular to periplasm, no gene assigned.
- Acetaminophen glucuronide [periplasm] + H+ [periplasm] → Acetaminophen glucuronide [cytosol] + H+ [cytosol]. Glucuronate transport in via proton symport Acetaminophen glucuronide, periplasmatic, no gene assigned.
- Acetaminophen Glucuronide [extracellular space] ⇌ Acetaminophen Glucuronide [periplasm]. Acetaminophen Glucuronide diffusion extracellular to periplasm, no gene assigned.
- Acetaminophen Glucuronide [periplasm] + H+ [periplasm] → Acetaminophen Glucuronide [cytosol] + H+ [cytosol]. Glucuronate transport in via proton symport Acetaminophen Glucuronide, periplasmatic, no gene assigned.
- acetaminophen/ paracetamol [cytosol] → acetaminophen/ paracetamol [periplasm]. beta-glucuronidase reaction product export Acetaminophen, periplasmatic, no gene assigned.
- acetaminophen/ paracetamol [extracellular space] ⇌ acetaminophen/ paracetamol [periplasm]. acetaminophen/ paracetamol diffusion extracellular to periplasm, no gene assigned.
- N-acetylneuraminate [extracellular space] ⇌ N-acetylneuraminate [periplasm]. N-acetylneuraminate diffusion extracellular to periplasm, no gene assigned.
- N-acetylneuraminate [periplasm] + ATP [cytosol] + H2O [cytosol] → N-acetylneuraminate [cytosol] + ADP [cytosol] + H+ [cytosol] + phosphate [cytosol]. N-acetylneuraminic acid uptake via ABC transporter, periplasmatic, no gene assigned.
- Acetyl 4-Aminobenzoylglycine Glucuronide [extracellular space] ⇌ Acetyl 4-Aminobenzoylglycine Glucuronide [periplasm]. Acetyl 4-Aminobenzoylglycine Glucuronide diffusion extracellular to periplasm, no gene assigned.
- Acetyl 4-Aminobenzoylglycine Glucuronide [periplasm] + H+ [periplasm] → Acetyl 4-Aminobenzoylglycine Glucuronide [cytosol] + H+ [cytosol]. Glucuronate transport in via proton symport Acetyl 4-Aminobenzoylglycine Glucuronide, periplasmatic, no gene assigned.
- Acetyl 4-Aminobenzoylglycine [cytosol] → Acetyl 4-Aminobenzoylglycine [periplasm]. beta-glucuronidase reaction product export Acetyl 4-Aminobenzoylglycine, periplasmatic, no gene assigned.
- Acetyl 4-Aminobenzoylglycine [extracellular space] ⇌ Acetyl 4-Aminobenzoylglycine [periplasm]. Acetyl 4-Aminobenzoylglycine diffusion extracellular to periplasm, no gene assigned.
- Acetate [extracellular space] ⇌ Acetate [periplasm]. acetate diffusion extracellular to periplasm, no gene assigned.
- Acetate [periplasm] ⇌ Acetate [cytosol]. acetate transporter, periplasmatic, no gene assigned.
- Adenosine [extracellular space] ⇌ Adenosine [periplasm]. Adenosine diffusion extracellular to periplasm, no gene assigned.
- Adenosine [periplasm] + H+ [periplasm] ⇌ Adenosine [cytosol] + H+ [cytosol]. Adenosine Transport Cnt3, periplasmatic, no gene assigned.
- Adenosylcobalamin [extracellular space] ⇌ Adenosylcobalamin [periplasm]. Adenosylcobalamin diffusion extracellular to periplasm, no gene assigned.
- Adenosylcobalamin [periplasm] + ATP [cytosol] + H2O [cytosol] → Adenosylcobalamin [cytosol] + ADP [cytosol] + H+ [cytosol] + phosphate [cytosol]. Adenosylcobalamin transport via ABC system, periplasmatic, no gene assigned.
- Adenosylcobalamin [cytosol] ⇌ Adenosylcobalamin [periplasm]. release of B12 by simple diffusion, reversible, periplasmatic, no gene assigned.
- 2-Oxoglutarate [extracellular space] ⇌ 2-Oxoglutarate [periplasm]. 2-Oxoglutarate diffusion extracellular to periplasm, no gene assigned.
- 2-Oxoglutarate [periplasm] + H+ [periplasm] ⇌ 2-Oxoglutarate [cytosol] + H+ [cytosol]. 2-oxoglutarate reversible transport via symport, periplasmatic, no gene assigned.
- L-alanyl-L-aspartate [extracellular space] ⇌ L-alanyl-L-aspartate [periplasm]. L-alanyl-L-aspartate diffusion extracellular to periplasm, no gene assigned.
- L-alanyl-L-aspartate [periplasm] + ATP [cytosol] + H2O [cytosol] → ADP [cytosol] + L-alanyl-L-aspartate [cytosol] + H+ [cytosol] + phosphate [cytosol]. L-alanyl-L-aspartate transport via ABC system, periplasmatic, no gene assigned.
- L-alanyl-L-glutamine [extracellular space] ⇌ L-alanyl-L-glutamine [periplasm]. L-alanyl-L-glutamine diffusion extracellular to periplasm, no gene assigned.
- L-alanyl-L-glutamine [periplasm] + ATP [cytosol] + H2O [cytosol] → ADP [cytosol] + L-alanyl-L-glutamine [cytosol] + H+ [cytosol] + phosphate [cytosol]. L-alanyl-L-glutamine transport via ABC system, periplasmatic, no gene assigned.
- L-alanyl-L-glutamate [extracellular space] ⇌ L-alanyl-L-glutamate [periplasm]. L-alanyl-L-glutamate diffusion extracellular to periplasm, no gene assigned.
- L-alanyl-L-glutamate [periplasm] + ATP [cytosol] + H2O [cytosol] → ADP [cytosol] + L-alanyl-L-glutamate [cytosol] + H+ [cytosol] + phosphate [cytosol]. L-alanyl-L-glutamate transport via ABC system, periplasmatic, no gene assigned.
- L-alanylglycine [extracellular space] ⇌ L-alanylglycine [periplasm]. L-alanylglycine diffusion extracellular to periplasm, no gene assigned.
- L-alanylglycine [periplasm] + ATP [cytosol] + H2O [cytosol] → ADP [cytosol] + L-alanylglycine [cytosol] + H+ [cytosol] + phosphate [cytosol]. L-alanylglycine transport via ABC system, periplasmatic, no gene assigned.
- L-alanyl-L-histidine [extracellular space] ⇌ L-alanyl-L-histidine [periplasm]. L-alanyl-L-histidine diffusion extracellular to periplasm, no gene assigned.
- L-alanyl-L-histidine [periplasm] + ATP [cytosol] + H2O [cytosol] → ADP [cytosol] + L-alanyl-L-histidine [cytosol] + H+ [cytosol] + phosphate [cytosol]. L-alanyl-L-histidine transport via ABC system, periplasmatic, no gene assigned.
- L-alanyl-L-leucine [extracellular space] ⇌ L-alanyl-L-leucine [periplasm]. L-alanyl-L-leucine diffusion extracellular to periplasm, no gene assigned.
- L-alanyl-L-leucine [periplasm] + ATP [cytosol] + H2O [cytosol] → ADP [cytosol] + L-alanyl-L-leucine [cytosol] + H+ [cytosol] + phosphate [cytosol]. L-alanyl-L-leucine transport via ABC system, periplasmatic, no gene assigned.
- L-alanyl-L-threonine [extracellular space] ⇌ L-alanyl-L-threonine [periplasm]. L-alanyl-L-threonine diffusion extracellular to periplasm, no gene assigned.
- L-alanyl-L-threonine [periplasm] + ATP [cytosol] + H2O [cytosol] → ADP [cytosol] + L-alanyl-L-threonine [cytosol] + H+ [cytosol] + phosphate [cytosol]. L-alanyl-L-threonine transport via ABC system, periplasmatic, no gene assigned.
- D-alanine [extracellular space] ⇌ D-alanine [periplasm]. D-alanine diffusion extracellular to periplasm, no gene assigned.
- D-alanine [periplasm] + H+ [periplasm] ⇌ D-alanine [cytosol] + H+ [cytosol]. D-Alanine Transport via Proton Symport, periplasmatic, no gene assigned.
- L-alanine [extracellular space] ⇌ L-alanine [periplasm]. L-alanine diffusion extracellular to periplasm, no gene assigned.
- L-alanine [periplasm] ⇌ L-alanine [cytosol]. Transport of Alanine via Pat4, periplasmatic, no gene assigned.
- 4-Hydroxyalprazolam Glucuronide [extracellular space] ⇌ 4-Hydroxyalprazolam Glucuronide [periplasm]. 4-Hydroxyalprazolam Glucuronide diffusion extracellular to periplasm, no gene assigned.
- 4-Hydroxyalprazolam Glucuronide [periplasm] + H+ [periplasm] → 4-Hydroxyalprazolam Glucuronide [cytosol] + H+ [cytosol]. Glucuronate transport in via proton symport 4-Hydroxyalprazolam Glucuronide, periplasmatic, no gene assigned.
- 4-Hydroxyalprazolam [cytosol] → 4-Hydroxyalprazolam [periplasm]. beta-glucuronidase reaction product export 4-Hydroxyalprazolam, periplasmatic, no gene assigned.
- 4-Hydroxyalprazolam [extracellular space] ⇌ 4-Hydroxyalprazolam [periplasm]. 4-Hydroxyalprazolam diffusion extracellular to periplasm, no gene assigned.
- Alpha-Hydroxyalprazolam Glucuronide [extracellular space] ⇌ Alpha-Hydroxyalprazolam Glucuronide [periplasm]. Alpha-Hydroxyalprazolam Glucuronide diffusion extracellular to periplasm, no gene assigned.
- Alpha-Hydroxyalprazolam Glucuronide [periplasm] + H+ [periplasm] → Alpha-Hydroxyalprazolam Glucuronide [cytosol] + H+ [cytosol]. Glucuronate transport in via proton symport Alpha-Hydroxyalprazolam Glucuronide, periplasmatic, no gene assigned.
- Alpha-Hydroxyalprazolam [cytosol] → Alpha-Hydroxyalprazolam [periplasm]. beta-glucuronidase reaction product export Alpha-Hydroxyalprazolam, periplasmatic, no gene assigned.
- Alpha-Hydroxyalprazolam [extracellular space] ⇌ Alpha-Hydroxyalprazolam [periplasm]. Alpha-Hydroxyalprazolam diffusion extracellular to periplasm, no gene assigned.
- Desmethylalfentanil Glucuronide (AM14 Glucuronide) [extracellular space] ⇌ Desmethylalfentanil Glucuronide (AM14 Glucuronide) [periplasm]. Desmethylalfentanil Glucuronide (AM14 Glucuronide) diffusion extracellular to periplasm, no gene assigned.
- Desmethylalfentanil Glucuronide (AM14 Glucuronide) [periplasm] + H+ [periplasm] → Desmethylalfentanil Glucuronide (AM14 Glucuronide) [cytosol] + H+ [cytosol]. Glucuronate transport in via proton symport Desmethylalfentanil Glucuronide (AM14 Glucuronide), periplasmatic, no gene assigned.
- Desmethylalfentanil (AM14) [cytosol] → Desmethylalfentanil (AM14) [periplasm]. beta-glucuronidase reaction product export Desmethylalfentanil (AM14), periplasmatic, no gene assigned.
- Desmethylalfentanil (AM14) [extracellular space] ⇌ Desmethylalfentanil (AM14) [periplasm]. Desmethylalfentanil (AM14) diffusion extracellular to periplasm, no gene assigned.
- AM1c (cyclosporine) [cytosol] → AM1c (cyclosporine) [periplasm]. beta-glucuronidase reaction product export AM1c (cyclosporine), periplasmatic, no gene assigned.
- AM1c (cyclosporine) [extracellular space] ⇌ AM1c (cyclosporine) [periplasm]. AM1c (cyclosporine) diffusion extracellular to periplasm, no gene assigned.
- AM1c-glucuronide (cyclosporine) [extracellular space] ⇌ AM1c-glucuronide (cyclosporine) [periplasm]. AM1c-glucuronide (cyclosporine) diffusion extracellular to periplasm, no gene assigned.
- AM1c-glucuronide (cyclosporine) [periplasm] + H+ [periplasm] → AM1c-glucuronide (cyclosporine) [cytosol] + H+ [cytosol]. Glucuronate transport in via proton symport AM1c-glucuronide (cyclosporine), periplasmatic, no gene assigned.
- N-(4-Hydroxyphenyl)Propanamide Glucuronide (AM5 Glucuronide) [extracellular space] ⇌ N-(4-Hydroxyphenyl)Propanamide Glucuronide (AM5 Glucuronide) [periplasm]. N-(4-Hydroxyphenyl)Propanamide Glucuronide (AM5 Glucuronide) diffusion extracellular to periplasm, no gene assigned.

Subsystem: Transport, periplasmatic